Pathway: Biosynthesis of secondary metabolites - Hirschia baltica (part 1 of 2)
KEGG pathway hba01110
Organism: Hirschia baltica (Prokaryotes > Bacteria > Alphaproteobacteria > Hirschia)
Projected from a reference pathway through KEGG orthologs, so not all of it need apply to this organism.
Class: Pathway map

## Valine/isoleucine biosynthesis, pyruvate => valine / 2-oxobutanoate => isoleucine (module M00019, complete in this genome)
Step 1: Pyruvate <=> (S)-2-Acetolactate. (S)-2-Acetolactate + CO2 <=> 2 Pyruvate (R00226, EC 2.2.1.6). Catalysed by acetolactate synthase I/II/III large subunit: Hbal_0467, Hbal_2610; acetolactate synthase I/III small subunit: Hbal_0468.
Step 2: (S)-2-Acetolactate <=> 3-Hydroxy-3-methyl-2-oxobutanoic acid (R05071, EC 1.1.1.86). Catalysed by ketol-acid reductoisomerase: Hbal_0470.
Step 3: 3-Hydroxy-3-methyl-2-oxobutanoic acid <=> (R)-2,3-Dihydroxy-3-methylbutanoate. (R)-2,3-Dihydroxy-3-methylbutanoate + NADP+ <=> 3-Hydroxy-3-methyl-2-oxobutanoic acid + NADPH + H+ (R04440, EC 1.1.1.86). Catalysed by ketol-acid reductoisomerase: Hbal_0470.
  Alternative to steps 2-3: (S)-2-Acetolactate => (R)-2,3-Dihydroxy-3-methylbutanoate. (R)-2,3-Dihydroxy-3-methylbutanoate + NADP+ <=> (S)-2-Acetolactate + NADPH + H+ (R04439, EC 1.1.1.86). Catalysed by ketol-acid reductoisomerase: Hbal_0470.
Step 4: (R)-2,3-Dihydroxy-3-methylbutanoate <=> 3-Methyl-2-oxobutanoic acid. (R)-2,3-Dihydroxy-3-methylbutanoate <=> 3-Methyl-2-oxobutanoic acid + H2O (R04441, EC 4.2.1.9). Catalysed by dihydroxy-acid dehydratase: Hbal_1178.
Step 5: 3-Methyl-2-oxobutanoic acid <=> L-Valine. L-Valine + 2-Oxoglutarate <=> 3-Methyl-2-oxobutanoic acid + L-Glutamate (R01214, EC 2.6.1.42). Catalysed by branched-chain amino acid aminotransferase: Hbal_0316, Hbal_0839.
Step 6: New starting compound: 2-Oxobutanoate <=> (S)-2-Aceto-2-hydroxybutanoate. Pyruvate + 2-Oxobutanoate <=> (S)-2-Aceto-2-hydroxybutanoate + CO2 (R08648, EC 2.2.1.6). Catalysed by acetolactate synthase I/II/III large subunit: Hbal_0467, Hbal_2610; acetolactate synthase I/III small subunit: Hbal_0468.
Step 7: (S)-2-Aceto-2-hydroxybutanoate <=> (R)-3-Hydroxy-3-methyl-2-oxopentanoate (R05069, EC 1.1.1.86). Catalysed by ketol-acid reductoisomerase: Hbal_0470.
Step 8: (R)-3-Hydroxy-3-methyl-2-oxopentanoate <=> (R)-2,3-Dihydroxy-3-methylpentanoate. (R)-2,3-Dihydroxy-3-methylpentanoate + NADP+ <=> (R)-3-Hydroxy-3-methyl-2-oxopentanoate + NADPH + H+ (R05068, EC 1.1.1.86). Catalysed by ketol-acid reductoisomerase: Hbal_0470.
Step 9: (R)-2,3-Dihydroxy-3-methylpentanoate <=> (S)-3-Methyl-2-oxopentanoic acid. (R)-2,3-Dihydroxy-3-methylpentanoate <=> (S)-3-Methyl-2-oxopentanoic acid + H2O (R05070, EC 4.2.1.9). Catalysed by dihydroxy-acid dehydratase: Hbal_1178.
Step 10: (S)-3-Methyl-2-oxopentanoic acid <=> L-Isoleucine. L-Isoleucine + 2-Oxoglutarate <=> (S)-3-Methyl-2-oxopentanoic acid + L-Glutamate (R02199, EC 2.6.1.42). Catalysed by branched-chain amino acid aminotransferase: Hbal_0316, Hbal_0839.

## Shikimate pathway, phosphoenolpyruvate + erythrose-4P => chorismate (module M00022, complete in this genome)
Step 1: Phosphoenolpyruvate + D-Erythrose 4-phosphate <=> 2-Dehydro-3-deoxy-D-arabino-heptonate 7-phosphate. Phosphoenolpyruvate + D-Erythrose 4-phosphate + H2O <=> 2-Dehydro-3-deoxy-D-arabino-heptonate 7-phosphate + Orthophosphate (R01826, EC 2.5.1.54). Catalysed by 3-deoxy-7-phosphoheptulonate synthase: Hbal_1847.
Step 2: 2-Dehydro-3-deoxy-D-arabino-heptonate 7-phosphate <=> 3-Dehydroquinate. 2-Dehydro-3-deoxy-D-arabino-heptonate 7-phosphate <=> 3-Dehydroquinate + Orthophosphate (R03083, EC 4.2.3.4). Catalysed by 3-dehydroquinate synthase: Hbal_0783.
Step 3: 3-Dehydroquinate <=> 3-Dehydroshikimate. 3-Dehydroquinate <=> 3-Dehydroshikimate + H2O (R03084, EC 4.2.1.10). Catalysed by 3-dehydroquinate dehydratase II: Hbal_1900.
Step 4: 3-Dehydroshikimate <=> Shikimate. Shikimate + NADP+ <=> 3-Dehydroshikimate + NADPH + H+ (R02413, EC 1.1.1.25). Catalysed by shikimate dehydrogenase: Hbal_3146.
Step 5: Shikimate <=> Shikimate 3-phosphate. ATP + Shikimate <=> ADP + Shikimate 3-phosphate (R02412, EC 2.7.1.71). Catalysed by shikimate kinase: Hbal_0782.
Step 6: Shikimate 3-phosphate <=> 5-O-(1-Carboxyvinyl)-3-phosphoshikimate. Phosphoenolpyruvate + Shikimate 3-phosphate <=> Orthophosphate + 5-O-(1-Carboxyvinyl)-3-phosphoshikimate (R03460, EC 2.5.1.19). Catalysed by 3-phosphoshikimate 1-carboxyvinyltransferase: Hbal_2352.
Step 7: 5-O-(1-Carboxyvinyl)-3-phosphoshikimate <=> Chorismate. 5-O-(1-Carboxyvinyl)-3-phosphoshikimate <=> Chorismate + Orthophosphate (R01714, EC 4.2.3.5). Catalysed by chorismate synthase: Hbal_1193.

## Tryptophan biosynthesis, chorismate => tryptophan (module M00023, complete in this genome)
Step 1: Chorismate <=> Anthranilate. Chorismate + Ammonia <=> Anthranilate + Pyruvate + H2O (R00985, EC 4.1.3.27). Catalysed by anthranilate synthase component I: Hbal_1696; anthranilate synthase component II: Hbal_1697. Alternatively: Chorismate + L-Glutamine <=> Anthranilate + Pyruvate + L-Glutamate (R00986, EC 4.1.3.27). Catalysed by anthranilate synthase component I: Hbal_1696; anthranilate synthase component II: Hbal_1697.
Step 2: Anthranilate <=> N-(5-Phospho-D-ribosyl)anthranilate. N-(5-Phospho-D-ribosyl)anthranilate + Diphosphate <=> Anthranilate + 5-Phospho-alpha-D-ribose 1-diphosphate (R01073, EC 2.4.2.18). Catalysed by anthranilate phosphoribosyltransferase: Hbal_1698.
Step 3: N-(5-Phospho-D-ribosyl)anthranilate <=> 1-(2-Carboxyphenylamino)-1-deoxy-D-ribulose 5-phosphate (R03509, EC 5.3.1.24). Catalysed by phosphoribosylanthranilate isomerase: Hbal_2347.
Step 4: 1-(2-Carboxyphenylamino)-1-deoxy-D-ribulose 5-phosphate <=> Indoleglycerol phosphate. 1-(2-Carboxyphenylamino)-1-deoxy-D-ribulose 5-phosphate <=> Indoleglycerol phosphate + CO2 + H2O (R03508, EC 4.1.1.48). Catalysed by indole-3-glycerol phosphate synthase: Hbal_1699.
Step 5: Indoleglycerol phosphate <=> L-Tryptophan. L-Serine + Indoleglycerol phosphate <=> L-Tryptophan + D-Glyceraldehyde 3-phosphate + H2O (R02722, EC 4.2.1.20). Catalysed by tryptophan synthase alpha chain: Hbal_2344; tryptophan synthase beta chain: Hbal_2346.

## Threonine biosynthesis, aspartate => homoserine => threonine (module M00018, complete in this genome)
Step 1: L-Aspartate <=> 4-Phospho-L-aspartate. ATP + L-Aspartate <=> ADP + 4-Phospho-L-aspartate (R00480, EC 2.7.2.4). Catalysed by aspartate kinase: Hbal_0805.
Step 2: 4-Phospho-L-aspartate <=> L-Aspartate 4-semialdehyde. L-Aspartate 4-semialdehyde + Orthophosphate + NADP+ <=> 4-Phospho-L-aspartate + NADPH + H+ (R02291, EC 1.2.1.11). Catalysed by aspartate-semialdehyde dehydrogenase: Hbal_0263.
Step 3: L-Aspartate 4-semialdehyde <=> L-Homoserine. L-Homoserine + NAD+ <=> L-Aspartate 4-semialdehyde + NADH + H+ (R01773, EC 1.1.1.3). Catalysed by homoserine dehydrogenase: Hbal_1864. Alternatively: L-Homoserine + NADP+ <=> L-Aspartate 4-semialdehyde + NADPH + H+ (R01775, EC 1.1.1.3). Catalysed by homoserine dehydrogenase: Hbal_1864.
Step 4: L-Homoserine <=> O-Phospho-L-homoserine. ATP + L-Homoserine <=> ADP + O-Phospho-L-homoserine (R01771, EC 2.7.1.39). Catalysed by homoserine kinase type II: Hbal_1043.
Step 5: O-Phospho-L-homoserine <=> L-Threonine. O-Phospho-L-homoserine + H2O <=> L-Threonine + Orthophosphate (R01466, EC 4.2.3.1). Catalysed by threonine synthase: Hbal_1031.

## Leucine biosynthesis, 2-oxoisovalerate => 2-oxoisocaproate (module M00432, complete in this genome)
Step 1: 3-Methyl-2-oxobutanoic acid + Acetyl-CoA <=> alpha-Isopropylmalate. alpha-Isopropylmalate + CoA <=> Acetyl-CoA + 3-Methyl-2-oxobutanoic acid + H2O (R01213, EC 2.3.3.13). Catalysed by 2-isopropylmalate synthase: Hbal_0478.
Step 2: alpha-Isopropylmalate <=> (2R,3S)-3-Isopropylmalate. alpha-Isopropylmalate <=> 2-Isopropylmaleate + H2O (R03968, EC 4.2.1.33). Catalysed by 3-isopropylmalate/(R)-2-methylmalate dehydratase large subunit: Hbal_0895, Hbal_1505, Hbal_1511, Hbal_1533; 3-isopropylmalate/(R)-2-methylmalate dehydratase small subunit: Hbal_1504, Hbal_1512, Hbal_1532, Hbal_2305. Then: (2R,3S)-3-Isopropylmalate <=> 2-Isopropylmaleate + H2O (R04001, EC 4.2.1.33). Catalysed by 3-isopropylmalate/(R)-2-methylmalate dehydratase large subunit: Hbal_0895, Hbal_1505, Hbal_1511, Hbal_1533; 3-isopropylmalate/(R)-2-methylmalate dehydratase small subunit: Hbal_1504, Hbal_1512, Hbal_1532, Hbal_2305.
Step 3: (2R,3S)-3-Isopropylmalate => 4-Methyl-2-oxopentanoate. (2R,3S)-3-Isopropylmalate + NAD+ <=> (2S)-2-Isopropyl-3-oxosuccinate + NADH + H+ (R04426, EC 1.1.1.85). Catalysed by 3-isopropylmalate dehydrogenase: Hbal_2302. Then: 4-Methyl-2-oxopentanoate + CO2 <=> (2S)-2-Isopropyl-3-oxosuccinate (R01652). Non-enzymatic.

## dTDP-L-Rha biosynthesis, Glc-1P => dTDP-L-Rha (module M00793, complete in this genome)
Step 1: D-Glucose 1-phosphate <=> dTDP-glucose. dTTP + D-Glucose 1-phosphate <=> Diphosphate + dTDP-glucose (R02328, EC 2.7.7.24). Catalysed by glucose-1-phosphate thymidylyltransferase: Hbal_3159.
Step 2: dTDP-glucose <=> dTDP-4-oxo-6-deoxy-D-glucose. dTDP-glucose <=> dTDP-4-oxo-6-deoxy-D-glucose + H2O (R06513, EC 4.2.1.46). Catalysed by dTDP-glucose 4,6-dehydratase: Hbal_2388, Hbal_3157.
Step 3: dTDP-4-oxo-6-deoxy-D-glucose <=> dTDP-4-dehydro-beta-L-rhamnose (R06514, EC 5.1.3.13). Catalysed by dTDP-4-dehydrorhamnose 3,5-epimerase: Hbal_2141, Hbal_3158.
Step 4: dTDP-4-dehydro-beta-L-rhamnose <=> dTDP-L-rhamnose. dTDP-L-rhamnose + NADP+ <=> dTDP-4-dehydro-beta-L-rhamnose + NADPH + H+ (R02777, EC 1.1.1.133). Catalysed by dTDP-4-dehydrorhamnose reductase: Hbal_0199, Hbal_3187.

## Cysteine biosynthesis, serine => cysteine (module M00021, complete in this genome)
Step 1: L-Serine <=> O-Acetyl-L-serine. L-Serine + Acetyl-CoA <=> O-Acetyl-L-serine + CoA (R00586, EC 2.3.1.30). Catalysed by serine O-acetyltransferase: Hbal_0638.
Step 2: O-Acetyl-L-serine + Hydrogen sulfide <=> L-Cysteine. O-Acetyl-L-serine + Hydrogen sulfide <=> L-Cysteine + Acetate (R00897, EC 2.5.1.47). Catalysed by cysteine synthase: Hbal_0345, Hbal_1341, Hbal_2630.

## Histidine biosynthesis, PRPP => histidine (module M00026, partly present)
Step 1: 5-Phospho-alpha-D-ribose 1-diphosphate <=> 1-(5-Phospho-D-ribosyl)-ATP. 1-(5-Phospho-D-ribosyl)-ATP + Diphosphate <=> ATP + 5-Phospho-alpha-D-ribose 1-diphosphate (R01071, EC 2.4.2.17). Catalysed by ATP phosphoribosyltransferase: Hbal_0957; ATP phosphoribosyltransferase regulatory subunit: Hbal_0956.
Step 2: 1-(5-Phospho-D-ribosyl)-ATP <=> Phosphoribosyl-AMP. 1-(5-Phospho-D-ribosyl)-ATP + H2O <=> Phosphoribosyl-AMP + Diphosphate (R04035, EC 3.6.1.31). Catalysed by phosphoribosyl-ATP pyrophosphohydrolase: Hbal_3139.
Step 3: Phosphoribosyl-AMP <=> 5-(5-Phospho-D-ribosylaminoformimino)-1-(5-phosphoribosyl)-imidazole-4-carboxamide. Phosphoribosyl-AMP + H2O <=> 5-(5-Phospho-D-ribosylaminoformimino)-1-(5-phosphoribosyl)-imidazole-4-carboxamide (R04037, EC 3.5.4.19). Catalysed by phosphoribosyl-AMP cyclohydrolase: Hbal_2382.
Step 4: 5-(5-Phospho-D-ribosylaminoformimino)-1-(5-phosphoribosyl)-imidazole-4-carboxamide <=> N-(5'-Phospho-D-1'-ribulosylformimino)-5-amino-1-(5''-phospho-D-ribosyl)-4-imidazolecarboxamide (R04640, EC 5.3.1.16). Catalysed by phosphoribosylformimino-5-aminoimidazole carboxamide ribotide isomerase: Hbal_3135.
Step 5: N-(5'-Phospho-D-1'-ribulosylformimino)-5-amino-1-(5''-phospho-D-ribosyl)-4-imidazolecarboxamide <=> D-erythro-1-(Imidazol-4-yl)glycerol 3-phosphate. N-(5'-Phospho-D-1'-ribulosylformimino)-5-amino-1-(5''-phospho-D-ribosyl)-4-imidazolecarboxamide + L-Glutamine <=> D-erythro-1-(Imidazol-4-yl)glycerol 3-phosphate + 1-(5'-Phosphoribosyl)-5-amino-4-imidazolecarboxamide + L-Glutamate (R04558, EC 4.3.2.10). Catalysed by imidazole glycerol-phosphate synthase subunit HisF: Hbal_3138; imidazole glycerol-phosphate synthase subunit HisH: Hbal_3134.
Step 6: D-erythro-1-(Imidazol-4-yl)glycerol 3-phosphate <=> 3-(Imidazol-4-yl)-2-oxopropyl phosphate. D-erythro-1-(Imidazol-4-yl)glycerol 3-phosphate <=> 3-(Imidazol-4-yl)-2-oxopropyl phosphate + H2O (R03457, EC 4.2.1.19). Catalysed by imidazoleglycerol-phosphate dehydratase: Hbal_3133.
Step 7: 3-(Imidazol-4-yl)-2-oxopropyl phosphate <=> L-Histidinol phosphate. L-Histidinol phosphate + 2-Oxoglutarate <=> 3-(Imidazol-4-yl)-2-oxopropyl phosphate + L-Glutamate (R03243, EC 2.6.1.9). Catalysed by histidinol-phosphate aminotransferase: Hbal_0227.
Step 8: L-Histidinol phosphate <=> L-Histidinol. Reaction R03013. No gene is listed for this step.
Step 9: L-Histidinol <=> L-Histidinal. L-Histidinol + NAD+ <=> L-Histidinal + NADH + H+ (R03012, EC 1.1.1.23). Catalysed by histidinol dehydrogenase: Hbal_1769.
Step 10: L-Histidinal <=> L-Histidine. L-Histidinal + H2O + NAD+ <=> L-Histidine + NADH + H+ (R01163, EC 1.1.1.23). Catalysed by histidinol dehydrogenase: Hbal_1769.

## Riboflavin biosynthesis, plants and bacteria, GTP => riboflavin/FMN/FAD (module M00125, partly present)
Step 1: GTP <=> 2,5-Diamino-6-(5-phospho-D-ribosylamino)pyrimidin-4(3H)-one. GTP + 4 H2O <=> Formate + 2,5-Diamino-6-(5-phospho-D-ribosylamino)pyrimidin-4(3H)-one + 2 Orthophosphate (R00425, EC 3.5.4.25). Catalysed by 3,4-dihydroxy 2-butanone 4-phosphate synthase / GTP cyclohydrolase II: Hbal_1377.
Step 2: 2,5-Diamino-6-(5-phospho-D-ribosylamino)pyrimidin-4(3H)-one <=> 5-Amino-6-(5'-phosphoribosylamino)uracil. 2,5-Diamino-6-(5-phospho-D-ribosylamino)pyrimidin-4(3H)-one + H2O <=> 5-Amino-6-(5'-phosphoribosylamino)uracil + Ammonia (R03459, EC 3.5.4.26). Catalysed by diaminohydroxyphosphoribosylaminopyrimidine deaminase / 5-amino-6-(5-phosphoribosylamino)uracil reductase: Hbal_0048.
Step 3: 5-Amino-6-(5'-phosphoribosylamino)uracil <=> 5-Amino-6-(5'-phospho-D-ribitylamino)uracil. 5-Amino-6-(5'-phospho-D-ribitylamino)uracil + NADP+ <=> 5-Amino-6-(5'-phosphoribosylamino)uracil + NADPH + H+ (R03458, EC 1.1.1.193). Catalysed by diaminohydroxyphosphoribosylaminopyrimidine deaminase / 5-amino-6-(5-phosphoribosylamino)uracil reductase: Hbal_0048.
Step 4: 5-Amino-6-(5'-phospho-D-ribitylamino)uracil <=> 5-Amino-6-(1-D-ribitylamino)uracil. Reaction R07280. No gene is listed for this step.
Step 5: New starting compound: D-Ribulose 5-phosphate <=> L-3,4-Dihydroxybutan-2-one 4-phosphate. D-Ribulose 5-phosphate <=> L-3,4-Dihydroxybutan-2-one 4-phosphate + Formate (R07281, EC 4.1.99.12). Catalysed by 3,4-dihydroxy 2-butanone 4-phosphate synthase / GTP cyclohydrolase II: Hbal_1377.
Step 6: 5-Amino-6-(1-D-ribitylamino)uracil + L-3,4-Dihydroxybutan-2-one 4-phosphate <=> 6,7-Dimethyl-8-(D-ribityl)lumazine. 5-Amino-6-(1-D-ribitylamino)uracil + L-3,4-Dihydroxybutan-2-one 4-phosphate <=> 6,7-Dimethyl-8-(D-ribityl)lumazine + 2 H2O + Orthophosphate (R04457, EC 2.5.1.78). Catalysed by 6,7-dimethyl-8-ribityllumazine synthase: Hbal_1378.
Step 7: 6,7-Dimethyl-8-(D-ribityl)lumazine <=> Riboflavin. 2 6,7-Dimethyl-8-(D-ribityl)lumazine <=> Riboflavin + 5-Amino-6-(1-D-ribitylamino)uracil (R00066, EC 2.5.1.9). Catalysed by riboflavin synthase: Hbal_1376.
Step 8: Riboflavin <=> FMN. ATP + Riboflavin <=> ADP + FMN (R00549, EC 2.7.1.26). Catalysed by riboflavin kinase / FMN adenylyltransferase: Hbal_0981.
Step 9: FMN <=> FAD. ATP + FMN <=> Diphosphate + FAD (R00161, EC 2.7.7.2). Catalysed by riboflavin kinase / FMN adenylyltransferase: Hbal_0981.

## C5 isoprenoid biosynthesis, non-mevalonate pathway (module M00096, partly present)
Step 1: D-Glyceraldehyde 3-phosphate + Pyruvate <=> 1-Deoxy-D-xylulose 5-phosphate. Pyruvate + D-Glyceraldehyde 3-phosphate <=> 1-Deoxy-D-xylulose 5-phosphate + CO2 (R05636, EC 2.2.1.7). Catalysed by 1-deoxy-D-xylulose-5-phosphate synthase: Hbal_1188.
Step 2: 1-Deoxy-D-xylulose 5-phosphate <=> 2-C-Methyl-D-erythritol 4-phosphate. 2-C-Methyl-D-erythritol 4-phosphate + NADP+ <=> 1-Deoxy-D-xylulose 5-phosphate + NADPH + H+ (R05688, EC 1.1.1.267). Catalysed by 1-deoxy-D-xylulose-5-phosphate reductoisomerase: Hbal_1711.
Step 3: 2-C-Methyl-D-erythritol 4-phosphate <=> 4-(Cytidine 5'-diphospho)-2-C-methyl-D-erythritol. 2-C-Methyl-D-erythritol 4-phosphate + CTP <=> 4-(Cytidine 5'-diphospho)-2-C-methyl-D-erythritol + Diphosphate (R05633, EC 2.7.7.60). Catalysed by 2-C-methyl-D-erythritol 4-phosphate cytidylyltransferase / 2-C-methyl-D-erythritol 2,4-cyclodiphosphate synthase: Hbal_1665.
Step 4: 4-(Cytidine 5'-diphospho)-2-C-methyl-D-erythritol <=> 2-Phospho-4-(cytidine 5'-diphospho)-2-C-methyl-D-erythritol. 4-(Cytidine 5'-diphospho)-2-C-methyl-D-erythritol + ATP <=> 2-Phospho-4-(cytidine 5'-diphospho)-2-C-methyl-D-erythritol + ADP (R05634, EC 2.7.1.148). Catalysed by 4-diphosphocytidyl-2-C-methyl-D-erythritol kinase: Hbal_1075.
Step 5: 2-Phospho-4-(cytidine 5'-diphospho)-2-C-methyl-D-erythritol <=> 2-C-Methyl-D-erythritol 2,4-cyclodiphosphate. 2-Phospho-4-(cytidine 5'-diphospho)-2-C-methyl-D-erythritol <=> 2-C-Methyl-D-erythritol 2,4-cyclodiphosphate + CMP (R05637, EC 4.6.1.12). Catalysed by 2-C-methyl-D-erythritol 4-phosphate cytidylyltransferase / 2-C-methyl-D-erythritol 2,4-cyclodiphosphate synthase: Hbal_1665.
Step 6: 2-C-Methyl-D-erythritol 2,4-cyclodiphosphate <=> 1-Hydroxy-2-methyl-2-butenyl 4-diphosphate. 2-C-Methyl-D-erythritol 2,4-cyclodiphosphate + 2 Reduced ferredoxin <=> 1-Hydroxy-2-methyl-2-butenyl 4-diphosphate + H2O + 2 Oxidized ferredoxin (R08689, EC 1.17.7.1). Catalysed by (E)-4-hydroxy-3-methylbut-2-enyl-diphosphate synthase: Hbal_0808. Alternatively: 1-Hydroxy-2-methyl-2-butenyl 4-diphosphate + H2O + Oxidized flavodoxin <=> 2-C-Methyl-D-erythritol 2,4-cyclodiphosphate + Reduced flavodoxin (R10859, EC 1.17.7.3). Catalysed by (E)-4-hydroxy-3-methylbut-2-enyl-diphosphate synthase: Hbal_0808.
Step 7: 1-Hydroxy-2-methyl-2-butenyl 4-diphosphate <=> Isopentenyl diphosphate. 1-Hydroxy-2-methyl-2-butenyl 4-diphosphate + 2 Reduced ferredoxin + 2 H+ <=> Isopentenyl diphosphate + 2 Oxidized ferredoxin + H2O (R05884, EC 1.17.7.4). Catalysed by 4-hydroxy-3-methylbut-2-en-1-yl diphosphate reductase: Hbal_1046.
Step 8: Isopentenyl diphosphate <=> Dimethylallyl diphosphate. Reaction R01123. No gene is listed for this step.

## Lysine biosynthesis, DAP aminotransferase pathway, aspartate => lysine (module M00527, partly present)
Step 1: L-Aspartate <=> 4-Phospho-L-aspartate. Reaction R00480 (Hbal_0805), as in step 1 of module M00018.
Step 2: 4-Phospho-L-aspartate <=> L-Aspartate 4-semialdehyde. Reaction R02291 (Hbal_0263), as in step 2 of module M00018.
Step 3: L-Aspartate 4-semialdehyde <=> (2S,4S)-4-Hydroxy-2,3,4,5-tetrahydrodipicolinate. L-Aspartate 4-semialdehyde + Pyruvate <=> (2S,4S)-4-Hydroxy-2,3,4,5-tetrahydrodipicolinate + H2O (R10147, EC 4.3.3.7). Catalysed by 4-hydroxy-tetrahydrodipicolinate synthase: Hbal_1744.
Step 4: (2S,4S)-4-Hydroxy-2,3,4,5-tetrahydrodipicolinate <=> 2,3,4,5-Tetrahydrodipicolinate. 2,3,4,5-Tetrahydrodipicolinate + NAD+ + H2O <=> (2S,4S)-4-Hydroxy-2,3,4,5-tetrahydrodipicolinate + NADH + H+ (R04198, EC 1.17.1.8). Catalysed by 4-hydroxy-tetrahydrodipicolinate reductase: Hbal_3124. Alternatively: 2,3,4,5-Tetrahydrodipicolinate + NADP+ + H2O <=> (2S,4S)-4-Hydroxy-2,3,4,5-tetrahydrodipicolinate + NADPH + H+ (R04199, EC 1.17.1.8). Catalysed by 4-hydroxy-tetrahydrodipicolinate reductase: Hbal_3124.
Step 5: 2,3,4,5-Tetrahydrodipicolinate <=> LL-2,6-Diaminoheptanedioate. Reaction R07613. No gene is listed for this step.
Step 6: LL-2,6-Diaminoheptanedioate <=> meso-2,6-Diaminoheptanedioate (R02735, EC 5.1.1.7). Catalysed by diaminopimelate epimerase: Hbal_0108.
Step 7: meso-2,6-Diaminoheptanedioate <=> L-Lysine. meso-2,6-Diaminoheptanedioate <=> L-Lysine + CO2 (R00451, EC 4.1.1.20). Catalysed by diaminopimelate decarboxylase: Hbal_0237.

## Heme biosynthesis, plants and bacteria, glutamate => heme (module M00121, partly present)
Step 1: L-Glutamate <=> L-Glutamyl-tRNA(Glu). tRNA(Glu) + L-Glutamate + ATP <=> L-Glutamyl-tRNA(Glu) + Diphosphate + AMP (R05578, EC 6.1.1.17). Catalysed by glutamyl-tRNA synthetase: Hbal_1702, Hbal_1889.
Step 2: L-Glutamyl-tRNA(Glu) <=> (S)-4-Amino-5-oxopentanoate. Reaction R04109. No gene is listed for this step.
Step 3: (S)-4-Amino-5-oxopentanoate <=> 5-Aminolevulinate. Reaction R02272. No gene is listed for this step.
Step 4: 5-Aminolevulinate <=> Porphobilinogen. 2 5-Aminolevulinate <=> Porphobilinogen + 2 H2O (R00036, EC 4.2.1.24). Catalysed by porphobilinogen synthase: Hbal_1365.
Step 5: Porphobilinogen <=> Hydroxymethylbilane. 4 Porphobilinogen + H2O <=> Hydroxymethylbilane + 4 Ammonia (R00084, EC 2.5.1.61). Catalysed by hydroxymethylbilane synthase: Hbal_0073.
Step 6: Hydroxymethylbilane <=> Uroporphyrinogen III. Hydroxymethylbilane <=> Uroporphyrinogen III + H2O (R03165, EC 4.2.1.75). Catalysed by uroporphyrinogen-III synthase: Hbal_0072.
Step 7: Uroporphyrinogen III <=> Coproporphyrinogen III. Uroporphyrinogen III <=> Coproporphyrinogen III + 4 CO2 (R03197, EC 4.1.1.37). Catalysed by uroporphyrinogen decarboxylase: Hbal_3149.
Step 8: Coproporphyrinogen III <=> Protoporphyrinogen IX. Coproporphyrinogen III + Oxygen <=> Protoporphyrinogen IX + 2 CO2 + 2 H2O (R03220, EC 1.3.3.3). Catalysed by coproporphyrinogen III oxidase: Hbal_0740.
Step 9: Protoporphyrinogen IX => Protoporphyrin. Protoporphyrinogen IX + 3 Acceptor <=> Protoporphyrin + 3 Reduced acceptor (R12605, EC 1.3.99.-). Catalysed by protoporphyrinogen IX oxidase: Hbal_3151.
Step 10: Protoporphyrin <=> Heme. Protoporphyrin + Fe2+ <=> Heme + 2 H+ (R00310, EC 4.98.1.1). Catalysed by protoporphyrin/coproporphyrin ferrochelatase: Hbal_3150.

## Ubiquinone biosynthesis, prokaryotes, chorismate (+ polyprenyl-PP) => ubiquinol (module M00117, partly present)
Step 1: Chorismate <=> 4-Hydroxybenzoate. Reaction R01302. No gene is listed for this step.
Step 2: 4-Hydroxybenzoate + all-trans-Polyprenyl diphosphate <=> 4-Hydroxy-3-polyprenylbenzoate. all-trans-Polyprenyl diphosphate + 4-Hydroxybenzoate <=> 4-Hydroxy-3-polyprenylbenzoate + Diphosphate (R05000, EC 2.5.1.39). Catalysed by 4-hydroxybenzoate polyprenyltransferase: Hbal_1017.
Step 3: 4-Hydroxy-3-polyprenylbenzoate <=> 2-Polyprenylphenol. Reaction R04985. No gene is listed for this step.
Step 4: 2-Polyprenylphenol <=> 2-Polyprenyl-6-hydroxyphenol. Reaction R08768. No gene is listed for this step.
Step 5: 2-Polyprenyl-6-hydroxyphenol <=> 2-Polyprenyl-6-methoxyphenol. 2-Polyprenyl-6-hydroxyphenol + S-Adenosyl-L-methionine <=> 2-Polyprenyl-6-methoxyphenol + S-Adenosyl-L-homocysteine (R08769, EC 2.1.1.222). Catalysed by 2-polyprenyl-6-hydroxyphenyl methylase / 3-demethylubiquinone-9 3-methyltransferase: Hbal_0804.
Step 6: 2-Polyprenyl-6-methoxyphenol <=> 2-Methoxy-6-all-trans-polyprenyl-1,4-benzoquinol. 2-Polyprenyl-6-methoxyphenol + Oxygen <=> 2-Methoxy-6-all-trans-polyprenyl-1,4-benzoquinol + H2O (R12658, EC 1.14.13.-). Catalysed by 2-octaprenyl-6-methoxyphenol hydroxylase: Hbal_0019.
Step 7: 2-Methoxy-6-all-trans-polyprenyl-1,4-benzoquinol <=> 5-Methoxy-2-methyl-3-(all-trans-polyprenyl)benzene-1,4-diol. S-Adenosyl-L-methionine + 2-Methoxy-6-all-trans-polyprenyl-1,4-benzoquinol <=> S-Adenosyl-L-homocysteine + 5-Methoxy-2-methyl-3-(all-trans-polyprenyl)benzene-1,4-diol (R09737, EC 2.1.1.201). Catalysed by demethylmenaquinone methyltransferase / 2-methoxy-6-polyprenyl-1,4-benzoquinol methylase: Hbal_3043.
Step 8: 5-Methoxy-2-methyl-3-(all-trans-polyprenyl)benzene-1,4-diol <=> 3-Demethylubiquinol. 5-Methoxy-2-methyl-3-(all-trans-polyprenyl)benzene-1,4-diol + Reduced acceptor + Oxygen <=> 3-Demethylubiquinol + Acceptor + H2O (R12067, EC 1.14.99.60). Catalysed by 3-demethoxyubiquinol 3-hydroxylase: Hbal_0296.
Step 9: 3-Demethylubiquinol <=> Ubiquinol. S-Adenosyl-L-methionine + 3-Demethylubiquinol <=> S-Adenosyl-L-homocysteine + Ubiquinol (R12657, EC 2.1.1.64). Catalysed by 2-polyprenyl-6-hydroxyphenyl methylase / 3-demethylubiquinone-9 3-methyltransferase: Hbal_0804.

## Ornithine-ammonia cycle (module M00978, partly present)
Step 1: Ammonia <=> L-Glutamine. ATP + L-Glutamate + Ammonia <=> ADP + Orthophosphate + L-Glutamine (R00253, EC 6.3.1.2). Catalysed by glutamine synthetase: Hbal_1806.
Step 2: L-Glutamine <=> Carbamoyl phosphate. 2 ATP + L-Glutamine + HCO3- + H2O <=> 2 ADP + Orthophosphate + L-Glutamate + Carbamoyl phosphate (R00575, EC 6.3.5.5). Catalysed by carbamoyl-phosphate synthase large subunit: Hbal_1109; carbamoyl-phosphate synthase small subunit: Hbal_1117.
Step 3: Carbamoyl phosphate <=> L-Citrulline. Carbamoyl phosphate + L-Ornithine <=> Orthophosphate + L-Citrulline (R01398, EC 2.1.3.3). Catalysed by ornithine carbamoyltransferase: Hbal_0344.
Step 4: L-Citrulline <=> N-(L-Arginino)succinate. ATP + L-Citrulline + L-Aspartate <=> AMP + Diphosphate + N-(L-Arginino)succinate (R01954, EC 6.3.4.5). Catalysed by argininosuccinate synthase: Hbal_3016.
Step 5: N-(L-Arginino)succinate <=> L-Arginine. N-(L-Arginino)succinate <=> Fumarate + L-Arginine (R01086, EC 4.3.2.1). Catalysed by argininosuccinate lyase: Hbal_0239.
Step 6: L-Arginine <=> CO2 + Ammonia. Reaction R13308. No gene is listed for this step.

## Glyoxylate cycle (module M00012, partly present)
Step 1: Acetyl-CoA + Oxaloacetate <=> Citrate. Citrate + CoA <=> Acetyl-CoA + H2O + Oxaloacetate (R00351, EC 2.3.3.1). Catalysed by citrate synthase: Hbal_1703.
Step 2: Citrate <=> cis-Aconitate. Citrate <=> cis-Aconitate + H2O (R01325, EC 4.2.1.3). Catalysed by aconitate hydratase: Hbal_0092; aconitate hydratase 2 / 2-methylisocitrate dehydratase: Hbal_2704.
Step 3: cis-Aconitate <=> Isocitrate. Isocitrate <=> cis-Aconitate + H2O (R01900, EC 4.2.1.3). Catalysed by aconitate hydratase: Hbal_0092; aconitate hydratase 2 / 2-methylisocitrate dehydratase: Hbal_2704.
Step 4: Isocitrate <=> Glyoxylate. Reaction R00479. No gene is listed for this step.
Step 5: Acetyl-CoA + Glyoxylate => (S)-Malate. Reaction R00472 or R00473 then R10612. No gene is listed for this step.
Step 6: (S)-Malate <=> Oxaloacetate. (S)-Malate + NAD+ <=> Oxaloacetate + NADH + H+ (R00342, EC 1.1.1.37). Catalysed by malate dehydrogenase: Hbal_2253.

## Pantothenate biosynthesis, valine/L-aspartate => pantothenate (module M00119, partly present)
Step 1: L-Valine <=> 3-Methyl-2-oxobutanoic acid. Reaction R01214 (Hbal_0316, Hbal_0839), as in step 5 of module M00019.
Step 2: 3-Methyl-2-oxobutanoic acid <=> 2-Dehydropantoate. 5,10-Methylenetetrahydrofolate + 3-Methyl-2-oxobutanoic acid + H2O <=> Tetrahydrofolate + 2-Dehydropantoate (R01226, EC 2.1.2.11). Catalysed by 3-methyl-2-oxobutanoate hydroxymethyltransferase: Hbal_1956.
Step 3: 2-Dehydropantoate <=> (R)-Pantoate. Reaction R02472. No gene is listed for this step.
Step 4: New starting compound: L-Aspartate <=> beta-Alanine. L-Aspartate <=> beta-Alanine + CO2 (R00489, EC 4.1.1.11). Catalysed by aspartate 1-decarboxylase: Hbal_2185.
Step 5: (R)-Pantoate + beta-Alanine <=> Pantothenate. ATP + (R)-Pantoate + beta-Alanine <=> AMP + Diphosphate + Pantothenate (R02473, EC 6.3.2.1). Catalysed by pantoate--beta-alanine ligase: Hbal_2012.

## Phenylalanine biosynthesis, chorismate => phenylpyruvate => phenylalanine (module M00024, partly present)
Step 1: Chorismate <=> Prephenate (R01715, EC 5.4.99.5). Catalysed by chorismate mutase: Hbal_0512.
Step 2: Prephenate <=> Phenylpyruvate. Prephenate <=> Phenylpyruvate + H2O + CO2 (R01373, EC 4.2.1.51). Catalysed by prephenate dehydratase: Hbal_0857.
Step 3: Phenylpyruvate <=> L-Phenylalanine. L-Phenylalanine + 2-Oxoglutarate <=> Phenylpyruvate + L-Glutamate (R00694, EC 2.6.1.1, 2.6.1.9). Catalysed by aspartate aminotransferase: Hbal_1093; aspartate aminotransferase: Hbal_2660; histidinol-phosphate aminotransferase: Hbal_0227.

## C10-C20 isoprenoid biosynthesis, bacteria (module M00364, partly present)
Step 1: Dimethylallyl diphosphate + Isopentenyl diphosphate <=> Geranyl diphosphate. Dimethylallyl diphosphate + Isopentenyl diphosphate <=> Diphosphate + Geranyl diphosphate (R01658, EC 2.5.1.1). Catalysed by farnesyl diphosphate synthase: Hbal_1187.
Step 2: Geranyl diphosphate + Isopentenyl diphosphate <=> trans,trans-Farnesyl diphosphate. Geranyl diphosphate + Isopentenyl diphosphate <=> Diphosphate + trans,trans-Farnesyl diphosphate (R02003, EC 2.5.1.10). Catalysed by farnesyl diphosphate synthase: Hbal_1187.
Step 3: trans,trans-Farnesyl diphosphate + Isopentenyl diphosphate <=> Geranylgeranyl diphosphate. Reaction R02061. No gene is listed for this step.

## Further reactions
  3-Oxo-OPC8-CoA <=> OPC6-CoA. OPC6-CoA + Acetyl-CoA <=> CoA + 3-Oxo-OPC8-CoA (R07891, EC 2.3.1.16). Catalysed by acetyl-CoA acyltransferase: Hbal_2835.
  3-Oxo-OPC6-CoA <=> OPC4-CoA. OPC4-CoA + Acetyl-CoA <=> CoA + 3-Oxo-OPC6-CoA (R07895, EC 2.3.1.16). Catalysed by acetyl-CoA acyltransferase: Hbal_2835.
  3-Oxo-OPC4-CoA <=> (+)-7-Isojasmonic acid CoA. (+)-7-Isojasmonic acid CoA + Acetyl-CoA <=> CoA + 3-Oxo-OPC4-CoA (R07899, EC 2.3.1.16). Catalysed by acetyl-CoA acyltransferase: Hbal_2835.
  Geranylgeranyl diphosphate <=> Prephytoene diphosphate. 2 Geranylgeranyl diphosphate <=> Diphosphate + Prephytoene diphosphate (R02065, EC 2.5.1.32). Catalysed by 15-cis-phytoene synthase: Hbal_1411.
  Prephytoene diphosphate <=> 15-cis-Phytoene. Prephytoene diphosphate <=> Diphosphate + 15-cis-Phytoene (R04218, EC 2.5.1.32). Catalysed by 15-cis-phytoene synthase: Hbal_1411.
  Acetyl-CoA <=> Acetoacetyl-CoA. 2 Acetyl-CoA <=> CoA + Acetoacetyl-CoA (R00238, EC 2.3.1.16, 2.3.1.9). Catalysed by acetyl-CoA C-acetyltransferase: Hbal_0930, Hbal_2198, Hbal_2835.
  2-Phosphoglycolate <=> Glycolate. 2-Phosphoglycolate + H2O <=> Glycolate + Orthophosphate (R01334, EC 3.1.3.18). Catalysed by phosphoglycolate phosphatase: Hbal_1853, Hbal_2051.
  Hydrogen peroxide <=> Oxygen. 2 Hydrogen peroxide <=> Oxygen + 2 H2O (R00009, EC 1.11.1.6). Catalysed by catalase: Hbal_0537.
  Glycine <=> L-Serine. 5,10-Methylenetetrahydrofolate + Glycine + H2O <=> Tetrahydrofolate + L-Serine (R00945, EC 2.1.2.1). Catalysed by glycine hydroxymethyltransferase: Hbal_1373.
  Hydroxypyruvate <=> D-Glycerate. D-Glycerate + NAD+ <=> Hydroxypyruvate + NADH + H+ (R01388, EC 1.1.1.26). Catalysed by glyoxylate reductase: Hbal_3053.
  D-Glycerate <=> 3-Phospho-D-glycerate. ATP + D-Glycerate <=> ADP + 3-Phospho-D-glycerate (R01514, EC 2.7.1.31). Catalysed by D-glycerate 3-kinase: Hbal_1869.
  Glycine <=> Ammonia. Glycine + Tetrahydrofolate + NAD+ <=> 5,10-Methylenetetrahydrofolate + Ammonia + CO2 + NADH + H+ (R01221, EC 1.4.1.27). Catalysed by glycine cleavage system P protein (glycine dehydrogenase) subunit 1: Hbal_1051; glycine cleavage system P protein (glycine dehydrogenase) subunit 2: Hbal_1053; dihydrolipoyl dehydrogenase: Hbal_1617, Hbal_1685, Hbal_2239; glycine cleavage system T protein (aminomethyltransferase): Hbal_1049; glycine cleavage system H protein: Hbal_1050.
  Demethylmenaquinol <=> Menaquinol. Demethylmenaquinol + S-Adenosyl-L-methionine <=> Menaquinol + S-Adenosyl-L-homocysteine (R09736, EC 2.1.1.163). Catalysed by demethylmenaquinone methyltransferase / 2-methoxy-6-polyprenyl-1,4-benzoquinol methylase: Hbal_3043.
  D-Mannose 6-phosphate <=> D-Mannose 1-phosphate (R01818, EC 5.4.2.8). Catalysed by phosphomannomutase / phosphoglucomutase: Hbal_2420.
  L-Galactose <=> L-Galactono-1,4-lactone. L-Galactose + NAD+ <=> L-Galactono-1,4-lactone + NADH + H+ (R07675, EC 1.1.1.122). Catalysed by D-threo-aldose 1-dehydrogenase: Hbal_2682.
  Glycine <=> 5-Aminolevulinate. Succinyl-CoA + Glycine <=> 5-Aminolevulinate + CoA + CO2 (R00830, EC 2.3.1.37). Catalysed by 5-aminolevulinate synthase: Hbal_1370.
  Uroporphyrinogen III <=> Precorrin 2. 2 S-Adenosyl-L-methionine + Uroporphyrinogen III <=> 2 S-Adenosyl-L-homocysteine + Precorrin 2 (R03194, EC 2.1.1.107). Catalysed by uroporphyrin-III C-methyltransferase: Hbal_0501, Hbal_2778.
  Anthraniloyl-CoA <=> 2-Methylquinolin-4-ol. Anthraniloyl-CoA + 2 Malonyl-CoA <=> 2-Methylquinolin-4-ol + 3 CO2 + 3 CoA (R12049, EC 2.3.1.-). Catalysed by acyl carrier protein: Hbal_1310, Hbal_1311, Hbal_1938, Hbal_2897.
  Indoleglycerol phosphate <=> Indole. Indoleglycerol phosphate <=> Indole + D-Glyceraldehyde 3-phosphate (R02340, EC 4.2.1.20). Catalysed by tryptophan synthase alpha chain: Hbal_2344; tryptophan synthase beta chain: Hbal_2346.
  L-Methionine <=> S-Adenosyl-L-methionine. Orthophosphate + Diphosphate + S-Adenosyl-L-methionine <=> ATP + L-Methionine + H2O (R00177, EC 2.5.1.6). Catalysed by S-adenosylmethionine synthetase: Hbal_3057.
  ADP-glucose <=> Amylose. ADP-glucose + Amylose <=> ADP + Amylose (R02421, EC 2.4.1.21). Catalysed by starch synthase: Hbal_1875.
  Amylose <=> Starch (R02110, EC 2.4.1.18). Catalysed by 1,4-alpha-glucan branching enzyme: Hbal_1876.
  L-Tryptophan <=> 7-Chloro-L-tryptophan. L-Tryptophan + FADH2 + Cl- + Oxygen + H+ <=> 7-Chloro-L-tryptophan + FAD + 2 H2O (R09570, EC 1.14.19.9). Catalysed by tryptophan 7-halogenase: Hbal_2451, Hbal_2452, Hbal_2454, Hbal_2461, Hbal_2462, Hbal_2796, Hbal_3201.
  L-Arogenate <=> L-Tyrosine. L-Arogenate + NAD+ <=> L-Tyrosine + CO2 + NADH + H+ (R00732, EC 1.3.1.43). Catalysed by cyclohexadieny/prephenate dehydrogenase: Hbal_0228.
  L-Arogenate <=> L-Phenylalanine. L-Arogenate <=> L-Phenylalanine + H2O + CO2 (R00691, EC 4.2.1.51). Catalysed by prephenate dehydratase: Hbal_0857.
  L-Glutamate + L-Cysteine => gamma-L-Glutamyl-L-cysteine. ATP + L-Glutamate + L-Cysteine <=> ADP + Orthophosphate + gamma-L-Glutamyl-L-cysteine (R00894, EC 6.3.2.2). Catalysed by glutamate---cysteine ligase: Hbal_1019.
  L-Histidine => Hercynine. L-Histidine + 3 S-Adenosyl-L-methionine + H+ <=> Hercynine + 3 S-Adenosyl-L-homocysteine (R01169, EC 2.1.1.44). Catalysed by L-histidine Nalpha-methyltransferase: Hbal_2857.
  trans,trans-Farnesyl diphosphate <=> di-trans,poly-cis-Undecaprenyl diphosphate. trans,trans-Farnesyl diphosphate + 8 Isopentenyl diphosphate <=> di-trans,poly-cis-Undecaprenyl diphosphate + 8 Diphosphate (R06447, EC 2.5.1.31). Catalysed by undecaprenyl diphosphate synthase: Hbal_1713.
  trans,trans-Farnesyl diphosphate <=> all-trans-Octaprenyl diphosphate. trans,trans-Farnesyl diphosphate + 5 Isopentenyl diphosphate <=> all-trans-Octaprenyl diphosphate + 5 Diphosphate (R09248, EC 2.5.1.90). Catalysed by octaprenyl-diphosphate synthase: Hbal_1077.
  Acyl-carrier protein + Malonyl-CoA <=> Malonyl-[acyl-carrier protein]. Malonyl-CoA + Acyl-carrier protein <=> CoA + Malonyl-[acyl-carrier protein] (R01626, EC 2.3.1.39). Catalysed by [acyl-carrier-protein] S-malonyltransferase: Hbal_1940.
